Beta-alanine metabolism in Rhodococcus erythropolis XP
Subsystem of AGORA2 Rhodococcus erythropolis XP, a genome-scale metabolic model of Rhodococcus erythropolis XP, version 2.01. It holds 4 reactions and 21 genes.

1. Aminobutyraldehyde Dehydrogenase (ABUTD), EC 1.2.1.-, 1.2.1.19, 1.2.1.3
   4-Aminobutanal + Water + Nicotinamide adenine dinucleotide => 4-Aminobutanoate + 2 proton + Nicotinamide adenine dinucleotide - reduced  (cytosol)
   Genes: (KEI_RS0132375 or KEI_RS35290 or KEI_RS0131910 or KEI_RS0108980 or KEI_RS0118000 or KEI_RS0108720 or KEI_RS0100135 or KEI_RS0133310 or KEI_RS0105685 or KEI_RS0111795 or KEI_RS0114040 or KEI_RS0134615 or KEI_RS0104400 or KEI_RS0126120 or KEI_RS0117880 or KEI_RS0100085 or KEI_RS0131815 or KEI_RS0108250 or KEI_RS0132310) or KEI_RS0103155
   Rhea 19108; KEGG R02549; MetaNetX MNXR95191

2. 4-Aminobutyraldehyde:nad[c]+ oxidoreductase (ABUTR), EC 1.2.1.3
   4-Aminobutanal + Water + Nicotinamide adenine dinucleotide phosphate <=> 4-Aminobutanoate + 2 proton + Nicotinamide adenine dinucleotide phosphate - reduced  (cytosol)
   Genes: KEI_RS35290 or KEI_RS0131910 or KEI_RS0132375 or KEI_RS0118000 or KEI_RS0108980 or KEI_RS0108720 or KEI_RS0133310 or KEI_RS0100135 or KEI_RS0105685 or KEI_RS0111795 or KEI_RS0134615 or KEI_RS0114040 or KEI_RS0104400 or KEI_RS0126120 or KEI_RS0131815 or KEI_RS0100085 or KEI_RS0117880 or KEI_RS0108250 or KEI_RS0132310
   MetaNetX MNXR14923

3. Aspartate 1-Decarboxylase (ASP1DC), EC 4.1.1.11, 4.1.1.15
   L-aspartate + proton => beta-alanine + Carbon dioxide  (cytosol)
   Genes: 1078016.3.2998.peg
   Rhea 19500; KEGG R00489; MetaNetX MNXR96077

4. Beta-Aminopropion Aldehyde:NAD+ Oxidoreductase (BAMPPALDOX)
   beta-Aminopropion aldehyde + Water + Nicotinamide adenine dinucleotide => beta-alanine + 2 proton + Nicotinamide adenine dinucleotide - reduced  (cytosol)
   Genes: KEI_RS0108250 or KEI_RS0132310 or KEI_RS0126120 or KEI_RS0131815 or KEI_RS0100085 or KEI_RS0117880 or KEI_RS0134615 or KEI_RS0114040 or KEI_RS0104400 or KEI_RS0111795 or KEI_RS0133310 or KEI_RS0100135 or KEI_RS0105685 or KEI_RS0108980 or KEI_RS0118000 or KEI_RS0108720 or KEI_RS0131910 or KEI_RS35290 or KEI_RS0132375
   MetaNetX MNXR95891

Genes: KEI_RS0132375, KEI_RS35290, KEI_RS0131910, KEI_RS0108980, KEI_RS0118000, KEI_RS0108720, KEI_RS0100135, KEI_RS0133310, KEI_RS0105685, KEI_RS0111795, KEI_RS0114040, KEI_RS0134615, KEI_RS0104400, KEI_RS0126120, KEI_RS0117880, KEI_RS0100085, KEI_RS0131815, KEI_RS0108250, KEI_RS0132310, KEI_RS0103155, 1078016.3.2998.peg